# Cardiolipin Biosynthesis CL(i-13:0/i-19:0/a-21:0/a-15:0) (SMP0059253, PW060192)

Organism: Homo sapiens
Category: Disease

## Description
Cardiolipin (CL) is an important component of the inner mitochondrial membrane where it constitutes about 20% of the total lipid composition. It is essential for the optimal function of numerous enzymes that are involved in mitochondrial energy metabolism. (Wikipedia) Cardiolipin biosynthesis occurs mainly in the mitochondria, but there also exists an alternative synthesis route for CDP-diacylglycerol that takes place in the endoplasmic reticulum. This second route may supplement this pathway. All membrane-localized enzymes are coloured dark green in the image. First, dihydroxyacetone phosphate (or glycerone phosphate) from glycolysis is used by the cytosolic enzyme glycerol-3-phosphate dehydrogenase [NAD(+)] to synthesize sn-glycerol 3-phosphate. Second, the mitochondrial outer membrane enzyme glycerol-3-phosphate acyltransferase esterifies an acyl-group to the sn-1 position of sn-glycerol 3-phosphate to form 1-acyl-sn-glycerol 3-phosphate (lysophosphatidic acid or LPA). Third, the enzyme 1-acyl-sn-glycerol-3-phosphate acyltransferase converts LPA into phosphatidic acid (PA or 1,2-diacyl-sn-glycerol 3-phosphate) by esterifying an acyl-group to the sn-2 position of the glycerol backbone. PA is then transferred to the inner mitochondrial membrane to continue cardiolipin synthesis. Fourth, magnesium-dependent phosphatidate cytidylyltransferase catalyzes the conversion of PA into CDP-diacylglycerol. Fifth, CDP-diacylglycerol--glycerol-3-phosphate 3-phosphatidyltransferase synthesizes phosphatidylglycerophosphate (PGP). Sixth, phosphatidylglycerophosphatase and protein-tyrosine phosphatase dephosphorylates PGP to form phosphatidylglycerol (PG). Last, cardiolipin synthase catalyzes the synthesis of cardiolipin by transferring a phosphatidyl group from a second CDP-diacylglycerol to PG. It requires a divalent metal cation cofactor. Newly synthesized cardiolipins undergo remodeling, a process carried out by the enzyme tafazzin. A mutated tafazzin gene disrupts this post-synthetic remodeling and causes Barth syndrome (BTHS), an X-linked human disease (PMID: 16973164). BTHS patients seem to lack acyl specificity and consequently, many potential cardiolipin species can exist (PMID: 16226238).

## Steps
1. NADH + Dihydroxyacetone phosphate + Hydrogen Ion => NAD + Glycerol 3-phosphate; catalyst: Glycerol-3-phosphate dehydrogenase [NAD(+)], cytoplasmic (GPD1)
2. Isotridecanoyl-CoA + Glycerol 3-phosphate => Coenzyme A + LPA(i-13:0/0:0); catalyst: Glycerol-3-phosphate acyltransferase 1, mitochondrial (GPAM)
3. LPA(i-13:0/0:0) + Isononadecanoyl-CoA => Coenzyme A + PA(i-13:0/i-19:0); catalyst: 1-acyl-sn-glycerol-3-phosphate acyltransferase epsilon (AGPAT5)
4. Cytidine triphosphate + PA(i-13:0/i-19:0) => CDP-DG(i-13:0/i-19:0) + Pyrophosphate; catalyst: Phosphatidate cytidylyltransferase 2 (CDS2); EC 2.7.7.41
5. CDP-DG(i-13:0/i-19:0) + Glycerol 3-phosphate => PGP(i-13:0/i-19:0) + Cytidine monophosphate; catalyst: CDP-diacylglycerol--glycerol-3-phosphate 3-phosphatidyltransferase, mitochondrial (PGS1); EC 2.7.8.5
6. PGP(i-13:0/i-19:0) + Water => PG(i-13:0/i-19:0) + Phosphate; catalyst: Phosphatidylglycerophosphatase and protein-tyrosine phosphatase 1 (PTPMT1)
7. CDP-DG(a-21:0/a-15:0) + PG(i-13:0/i-19:0) => Cytidine monophosphate + CL(i-13:0/i-19:0/a-21:0/a-15:0); catalyst: Cardiolipin synthase (CRLS1)

## Linked pathways
Glycolysis via Dihydroxyacetone phosphate

## Proteins
Phosphatidate cytidylyltransferase 2 (CDS2, O95674); Cardiolipin synthase (CRLS1, Q9UJA2); CDP-diacylglycerol--glycerol-3-phosphate 3-phosphatidyltransferase, mitochondrial (PGS1, Q32NB8); Glycerol-3-phosphate acyltransferase 1, mitochondrial (GPAM, Q9HCL2); Glycerol-3-phosphate dehydrogenase [NAD(+)], cytoplasmic (GPD1, P21695); Phosphatidylglycerophosphatase and protein-tyrosine phosphatase 1 (PTPMT1, Q8WUK0); 1-acyl-sn-glycerol-3-phosphate acyltransferase epsilon (AGPAT5, Q9NUQ2)

## Metabolites
CDP-DG(a-21:0/a-15:0); CDP-DG(i-13:0/i-19:0); CL(i-13:0/i-19:0/a-21:0/a-15:0); Coenzyme A; Cytidine monophosphate; Cytidine triphosphate; Dihydroxyacetone phosphate; Glycerol 3-phosphate; Hydrogen Ion; Isononadecanoyl-CoA; Isotridecanoyl-CoA; LPA(i-13:0/0:0); NAD; NADH; PA(i-13:0/i-19:0); PG(i-13:0/i-19:0); PGP(i-13:0/i-19:0); Phosphate; Pyrophosphate; Water

## References
PMID 16678169, PMID 21173190, PMID 22409430, PMID 18238778, PMID 16460752, PMID 24549054, PMID 7772607, PMID 14702039, PMID 17974005